Nitrogen metabolism in Acinetobacter baumannii strain 470.3355
Subsystem of iCN718 strain model 470.3355, a genome-scale metabolic model of Acinetobacter baumannii strain 470.3355. It holds 13 reactions and 15 genes.

1. HCO3 equilibration reaction (HCO3E), EC 4.2.1.1
   CO2 + H2O → H+ + Bicarbonate  (cytosol)
   Genes: ABAYE0262 or ABAYE2809

2. Nitrate reductase (Menaquinol-8) (NO3R2)
   2 H+ [cytosol] + Menaquinol 8 [cytosol] + Nitrate [cytosol] → H2O [cytosol] + 2 H+ [extracellular space] + Menaquinone 8 [cytosol] + Nitrite [cytosol]
   Genes: ABAYE1546

3. Nitrite Reductase (NADH) (NTRIR2x), EC 1.7.1.15, 1.7.1.4
   5 H+ + 3 Nicotinamide adenine dinucleotide - reduced + Nitrite → 2 H2O + 3 Nicotinamide adenine dinucleotide + Ammonium  (cytosol)
   Genes: ABAYE1544

4. Nitrite Reductase (NADPH) (NTRIR2y), EC 1.7.1.4
   5 H+ + 3 Nicotinamide adenine dinucleotide phosphate - reduced + Nitrite → 2 H2O + 3 Nicotinamide adenine dinucleotide phosphate + Ammonium  (cytosol)
   Genes: ABAYE1544

5. 2-nitropropane dioxygenase (NPPDO), EC 1.13.11.32, 1.13.12.16
   2 2-Nitropropane + O2 ⇌ 2 Acetone + 2 H+ + 2 Nitrite  (cytosol)
   Genes: ABAYE0966 or ABAYE2310

6. L-aspartase (ASPT), EC 4.3.1.1
   L-Aspartate ⇌ Fumarate + Ammonium  (cytosol)
   Genes: aspA

7. D-Amino acid dehydrogenase (DAAD), EC 1.4.99.1
   D-Alanine + Flavin adenine dinucleotide oxidized + H2O ⇌ Flavin adenine dinucleotide reduced + Ammonium + Pyruvate  (cytosol)
   Genes: ABAYE1567 or ABAYE3774

8. ANDO1
   Anthranilate + Nicotinamide adenine dinucleotide - reduced + O2 → Catechol + CO2 + Nicotinamide adenine dinucleotide + Ammonia  (cytosol)
   Genes: ABAYE1896 and ABAYE1897

9. ANDO2
   Anthranilate + Nicotinamide adenine dinucleotide phosphate - reduced + O2 → Catechol + CO2 + Nicotinamide adenine dinucleotide phosphate + Ammonia  (cytosol)
   Genes: ABAYE1896 and ABAYE1897

10. Glutamate synthase (NADPH) (GLUSy), EC 1.4.1.13
   2-Oxoglutarate + L-Glutamine + H+ + Nicotinamide adenine dinucleotide phosphate - reduced ⇌ 2 L-Glutamate + Nicotinamide adenine dinucleotide phosphate  (cytosol)
   Genes: ABAYE0298 and ABAYE0299

11. Glutamate synthase  NADH2 (GLUSx_copy1), EC 1.4.1.14
   2-Oxoglutarate + L-Glutamine + H+ + Nicotinamide adenine dinucleotide - reduced ⇌ 2 L-Glutamate + Nicotinamide adenine dinucleotide  (cytosol)
   Genes: ABAYE0298 and ABAYE0299

12. Glutamate dehydrogenase (NAD) (GDH1), EC 1.4.1.2, 1.4.1.3, 1.4.1.4
   L-Glutamate + H2O + Nicotinamide adenine dinucleotide ⇌ 2-Oxoglutarate + 2 H+ + Nicotinamide adenine dinucleotide - reduced + Ammonia  (cytosol)
   Genes: ABAYE0351 or ABAYE2764

13. Glutamate dehydrogenase (NADP) (GLUDy), EC 1.4.1.13, 1.4.1.3, 1.4.1.4
   L-Glutamate + H2O + Nicotinamide adenine dinucleotide phosphate ⇌ 2-Oxoglutarate + H+ + Nicotinamide adenine dinucleotide phosphate - reduced + Ammonium  (cytosol)
   Genes: ABAYE0351 or ABAYE2764